Biosynthesis of nucleotide sugars - Endozoicomonas montiporae
KEGG pathway emp01250
Organism: Endozoicomonas montiporae (Prokaryotes > Bacteria > other Gammaproteobacteria > Endozoicomonas)
The steps and any description are KEGG's general ones. This genome's genes are matched to them by orthology.
Class: Pathway map

## UDP-MurNAc biosynthesis, Fru-6P => UDP-MurNAc (module M00995, complete in this genome)
1) D-Fructose 6-phosphate => D-Glucosamine 6-phosphate. L-Glutamine + D-Fructose 6-phosphate <=> L-Glutamate + D-Glucosamine 6-phosphate (R00768, EC 2.6.1.16). Catalysed by glutamine---fructose-6-phosphate transaminase (isomerizing): glmS (EZMO1_0291).
2) D-Glucosamine 6-phosphate => alpha-D-Glucosamine 1-phosphate. alpha-D-Glucosamine 1-phosphate <=> D-Glucosamine 6-phosphate (R02060, EC 5.4.2.10). Catalysed by phosphoglucosamine mutase: glmM (EZMO1_4279).
3) alpha-D-Glucosamine 1-phosphate => N-Acetyl-alpha-D-glucosamine 1-phosphate. Acetyl-CoA + alpha-D-Glucosamine 1-phosphate <=> CoA + N-Acetyl-alpha-D-glucosamine 1-phosphate (R05332, EC 2.3.1.157). Catalysed by bifunctional UDP-N-acetylglucosamine pyrophosphorylase / glucosamine-1-phosphate N-acetyltransferase: glmU (EZMO1_0292).
4) N-Acetyl-alpha-D-glucosamine 1-phosphate => UDP-N-acetyl-alpha-D-glucosamine. UTP + N-Acetyl-alpha-D-glucosamine 1-phosphate <=> Diphosphate + UDP-N-acetyl-alpha-D-glucosamine (R00416, EC 2.7.7.23). Catalysed by bifunctional UDP-N-acetylglucosamine pyrophosphorylase / glucosamine-1-phosphate N-acetyltransferase: glmU.
5) UDP-N-acetyl-alpha-D-glucosamine => UDP-N-acetyl-3-(1-carboxyvinyl)-D-glucosamine. Phosphoenolpyruvate + UDP-N-acetyl-alpha-D-glucosamine <=> UDP-N-acetyl-3-(1-carboxyvinyl)-D-glucosamine + Orthophosphate (R00660, EC 2.5.1.7). Catalysed by UDP-N-acetylglucosamine 1-carboxyvinyltransferase: murA (EZMO1_4106).
6) UDP-N-acetyl-3-(1-carboxyvinyl)-D-glucosamine => UDP-N-acetylmuramate. UDP-N-acetylmuramate + NAD+ <=> UDP-N-acetyl-3-(1-carboxyvinyl)-D-glucosamine + NADH + H+ (R03191, EC 1.3.1.98). Catalysed by UDP-N-acetylmuramate dehydrogenase: murB (EZMO1_2991). Alternatively: UDP-N-acetylmuramate + NADP+ <=> UDP-N-acetyl-3-(1-carboxyvinyl)-D-glucosamine + NADPH + H+ (R03192, EC 1.3.1.98). Catalysed by UDP-N-acetylmuramate dehydrogenase: murB.

## UDP-MurNAc biosynthesis, anhMurNAc => UDP-MurNAc (module M00996, complete in this genome)
1) 1,6-Anhydro-N-acetyl-beta-muramate => N-Acetylmuramic acid 6-phosphate. ATP + 1,6-Anhydro-N-acetyl-beta-muramate + H2O <=> ADP + N-Acetylmuramic acid 6-phosphate (R12755, EC 2.7.1.170). Catalysed by anhydro-N-acetylmuramic acid kinase: anmK (EZMO1_1073).
2) N-Acetylmuramic acid 6-phosphate => N-Acetylmuramate. N-Acetylmuramic acid 6-phosphate + H2O <=> N-Acetylmuramate + Orthophosphate (R11785, EC 3.1.3.105). Catalysed by N-acetyl-D-muramate 6-phosphate phosphatase: gph2 (EZMO1_2738).
3) N-Acetylmuramate => N-Acetylmuramic acid alpha-1-phosphate. N-Acetylmuramate + ATP <=> N-Acetylmuramic acid alpha-1-phosphate + ADP (R11024, EC 2.7.1.221). Catalysed by N-acetylmuramate 1-kinase: aphA (EZMO1_3704).
4) N-Acetylmuramic acid alpha-1-phosphate => UDP-N-acetylmuramate. N-Acetylmuramic acid alpha-1-phosphate + UTP <=> UDP-N-acetylmuramate + Diphosphate (R11025, EC 2.7.7.99). Catalysed by N-acetyl-alpha-D-muramate 1-phosphate uridylyltransferase: EZMO1_3703.

## CMP-KDO biosynthesis, ribulose-5P => CMP-KDO (module M00063, complete in this genome)
1) D-Ribulose 5-phosphate => D-Arabinose 5-phosphate. Reaction R01530. No gene is listed for this step.
2) D-Arabinose 5-phosphate => 3-Deoxy-D-manno-octulosonate 8-phosphate. 3-Deoxy-D-manno-octulosonate 8-phosphate + Orthophosphate <=> Phosphoenolpyruvate + D-Arabinose 5-phosphate + H2O (R03254, EC 2.5.1.55). Catalysed by 2-dehydro-3-deoxyphosphooctonate aldolase (KDO 8-P synthase): kdsA (EZMO1_2045).
3) 3-Deoxy-D-manno-octulosonate 8-phosphate => 3-Deoxy-D-manno-octulosonate. 3-Deoxy-D-manno-octulosonate 8-phosphate + H2O <=> 3-Deoxy-D-manno-octulosonate + Orthophosphate (R03350, EC 3.1.3.45). Catalysed by 3-deoxy-D-manno-octulosonate 8-phosphate phosphatase (KDO 8-P phosphatase): kdsC (EZMO1_4115).
4) 3-Deoxy-D-manno-octulosonate => CMP-3-deoxy-D-manno-octulosonate. CTP + 3-Deoxy-D-manno-octulosonate <=> Diphosphate + CMP-3-deoxy-D-manno-octulosonate (R03351, EC 2.7.7.38). Catalysed by 3-deoxy-manno-octulosonate cytidylyltransferase (CMP-KDO synthetase): kdsB (EZMO1_2993).

## UDP-Glc biosynthesis, Glc => UDP-Glc (module M00549, complete in this genome)
1) alpha-D-Glucose => alpha-D-Glucose 6-phosphate. ATP + alpha-D-Glucose <=> ADP + alpha-D-Glucose 6-phosphate (R01786, EC 2.7.1.2). Catalysed by glucokinase: glk (EZMO1_0818).
2) alpha-D-Glucose 6-phosphate => D-Glucose 1-phosphate. D-Glucose 1-phosphate <=> alpha-D-Glucose 6-phosphate (R00959, EC 5.4.2.2). Catalysed by phosphoglucomutase: pgm (EZMO1_1139).
3) D-Glucose 1-phosphate => UDP-glucose. UTP + D-Glucose 1-phosphate <=> Diphosphate + UDP-glucose (R00289, EC 2.7.7.9). Catalysed by UTP--glucose-1-phosphate uridylyltransferase: ugp1 (EZMO1_2320), ugp2 (EZMO1_4827).

## GDP-Man biosynthesis, Fru-6P => GDP-Man (module M01000, complete in this genome)
1) D-Fructose 6-phosphate <=> D-Mannose 6-phosphate. D-Mannose 6-phosphate <=> D-Fructose 6-phosphate (R00772, EC 5.3.1.8). Catalysed by mannose-1-phosphate guanylyltransferase / mannose-6-phosphate isomerase: manC (EZMO1_2788).
2) D-Mannose 6-phosphate <=> D-Mannose 1-phosphate (R01818, EC 5.4.2.8). Catalysed by phosphomannomutase: manB (EZMO1_2787).
3) D-Mannose 1-phosphate => GDP-mannose. GTP + D-Mannose 1-phosphate <=> Diphosphate + GDP-mannose (R00885, EC 2.7.7.13). Catalysed by mannose-1-phosphate guanylyltransferase / mannose-6-phosphate isomerase: manC.

## GDP-6-deoxy-Tal biosynthesis, GDP-Man => GDP-6-deoxy-Tal (module M01019, complete in this genome)
1) GDP-mannose => GDP-4-dehydro-6-deoxy-D-mannose. GDP-mannose <=> GDP-4-dehydro-6-deoxy-D-mannose + H2O (R00888, EC 4.2.1.47). Catalysed by GDPmannose 4,6-dehydratase: gmd (EZMO1_2780).
2) GDP-4-dehydro-6-deoxy-D-mannose => GDP-6-deoxy-D-talose. GDP-6-deoxy-D-talose + NAD+ <=> GDP-4-dehydro-6-deoxy-D-mannose + NADH + H+ (R03396, EC 1.1.1.135). Catalysed by GDP-6-deoxy-D-talose 4-dehydrogenase: tgdS (EZMO1_2779). Alternatively: GDP-6-deoxy-D-talose + NADP+ <=> GDP-4-dehydro-6-deoxy-D-mannose + NADPH + H+ (R03398, EC 1.1.1.135). Catalysed by GDP-6-deoxy-D-talose 4-dehydrogenase: tgdS.

## UDP-Gal biosynthesis, Gal => UDP-Gal (module M00554, complete in this genome)
1) alpha-D-Galactose => alpha-D-Galactose 1-phosphate. ATP + alpha-D-Galactose <=> ADP + alpha-D-Galactose 1-phosphate (R01092, EC 2.7.1.6). Catalysed by galactokinase: galK (EZMO1_4649).
2) alpha-D-Galactose 1-phosphate => UDP-alpha-D-galactose. UDP-glucose + alpha-D-Galactose 1-phosphate <=> D-Glucose 1-phosphate + UDP-alpha-D-galactose (R00955, EC 2.7.7.12). Catalysed by UDPglucose--hexose-1-phosphate uridylyltransferase: galT (EZMO1_4648).

## UDP-Galf biosynthesis, UDP-Glc => UDP-Galf (module M01004, complete in this genome)
1) UDP-glucose <=> UDP-alpha-D-galactose (R00291, EC 5.1.3.2). Catalysed by UDP-glucose 4-epimerase: galE1 (EZMO1_0213), galE2 (EZMO1_0987), galE4 (EZMO1_4647), galE5 (EZMO1_4826).
2) UDP-alpha-D-galactose <=> UDP-alpha-D-galactofuranose (R00505, EC 5.4.99.9). Catalysed by UDP-galactopyranose mutase: glf (EZMO1_4832).

## ADP-LDmanHep biosynthesis, sedoheptulose-7P => ADP-LDmanHep (module M00064, partly present)
1) Sedoheptulose 7-phosphate <=> D-glycero-beta-D-manno-Heptose 7-phosphate (R05645, EC 5.3.1.28). Catalysed by D-sedoheptulose 7-phosphate isomerase: gmhA1 (EZMO1_0005), gmhA2 (EZMO1_3180).
2) D-glycero-beta-D-manno-Heptose 7-phosphate => D-glycero-beta-D-manno-Heptose 1,7-bisphosphate. ATP + D-glycero-beta-D-manno-Heptose 7-phosphate <=> ADP + D-glycero-beta-D-manno-Heptose 1,7-bisphosphate (R05646, EC 2.7.1.167). Catalysed by D-beta-D-heptose 7-phosphate kinase / D-beta-D-heptose 1-phosphate adenosyltransferase: gmhC (EZMO1_3967).
3) D-glycero-beta-D-manno-Heptose 1,7-bisphosphate => D-glycero-beta-D-manno-Heptose 1-phosphate. Reaction R05647. No gene is listed for this step.
4) D-glycero-beta-D-manno-Heptose 1-phosphate => ADP-D-glycero-beta-D-manno-heptose. ATP + D-glycero-beta-D-manno-Heptose 1-phosphate <=> Diphosphate + ADP-D-glycero-beta-D-manno-heptose (R05644, EC 2.7.7.70). Catalysed by D-beta-D-heptose 7-phosphate kinase / D-beta-D-heptose 1-phosphate adenosyltransferase: gmhC.
5) ADP-D-glycero-beta-D-manno-heptose => ADP-L-glycero-beta-D-manno-heptose. Reaction R05176. No gene is listed for this step.

## UDP-L-FucNAc biosynthesis, UDP-GlcNAc => UDP-L-FucNAc (module M00923, partly present)
1) UDP-N-acetyl-alpha-D-glucosamine => UDP-2-acetamido-2,6-dideoxy-beta-L-arabino-hexos-4-ulose. UDP-N-acetyl-alpha-D-glucosamine <=> UDP-2-acetamido-2,6-dideoxy-beta-L-arabino-hexos-4-ulose + H2O (R09697, EC 4.2.1.115). Catalysed by UDP-N-acetylglucosamine 4,6-dehydratase: galE3 (EZMO1_2311).
2) UDP-2-acetamido-2,6-dideoxy-beta-L-arabino-hexos-4-ulose => UDP-2-acetamido-2,6-dideoxy-beta-L-lyxo-4-hexulose. Reaction R12553. No gene is listed for this step.
3) UDP-2-acetamido-2,6-dideoxy-beta-L-lyxo-4-hexulose => UDP-2-acetamido-2,6-dideoxy-beta-L-talose. Reaction R12552. No gene is listed for this step.
4) UDP-2-acetamido-2,6-dideoxy-beta-L-talose <=> UDP-N-acetyl-beta-L-fucosamine (R10676, EC 5.1.3.28). Catalysed by UDP-N-acetyl-L-fucosamine synthase: wecB (EZMO1_2313).

## Further reactions
UDP-N-acetyl-alpha-D-glucosamine => UDP-2-acetamido-4-dehydro-2,6-dideoxyglucose. UDP-N-acetyl-alpha-D-glucosamine <=> UDP-2-acetamido-4-dehydro-2,6-dideoxyglucose + H2O (R10266, EC 4.2.1.135). Catalysed by UDP-N-acetylglucosamine 4,6-dehydratase: wbpM (EZMO1_2319).
CDP-4-dehydro-6-deoxy-D-glucose => CDP-4-dehydro-3,6-dideoxy-D-glucose. CDP-4-dehydro-3,6-dideoxy-D-glucose + NAD+ + H2O <=> CDP-4-dehydro-6-deoxy-D-glucose + NADH + H+ (R03391, EC 1.17.1.1). Catalysed by CDP-4-dehydro-6-deoxyglucose reductase, E3: ascD (EZMO1_0117).
CDP-4-dehydro-6-deoxy-D-glucose => CDP-4-dehydro-3,6-dideoxy-D-glucose. CDP-4-dehydro-3,6-dideoxy-D-glucose + NADP+ + H2O <=> CDP-4-dehydro-6-deoxy-D-glucose + NADPH + H+ (R03392, EC 1.17.1.1). Catalysed by CDP-4-dehydro-6-deoxyglucose reductase, E3: ascD.
dTDP-4-dehydro-beta-L-rhamnose => dTDP-L-rhamnose. dTDP-L-rhamnose + NADP+ <=> dTDP-4-dehydro-beta-L-rhamnose + NADPH + H+ (R02777, EC 1.1.1.133). Catalysed by dTDP-4-dehydrorhamnose reductase: rfbD (EZMO1_0922).
Sedoheptulose 7-phosphate <=> D-glycero-alpha-D-manno-Heptose 7-phosphate (R09769, EC 5.3.1.28). Catalysed by D-sedoheptulose 7-phosphate isomerase: gmhA1, gmhA2.
UDP-glucose => UDP-glucuronate. UDP-glucose + H2O + 2 NAD+ <=> UDP-glucuronate + 2 NADH + 2 H+ (R00286, EC 1.1.1.22). Catalysed by UDPglucose 6-dehydrogenase: ugdH (EZMO1_4828).
D-Glucose 1-phosphate => ADP-glucose. ATP + D-Glucose 1-phosphate <=> Diphosphate + ADP-glucose (R00948, EC 2.7.7.27). Catalysed by glucose-1-phosphate adenylyltransferase: glgC (EZMO1_1140).
alpha-D-Glucose 6-phosphate <=> D-Fructose 6-phosphate (R13199, EC 5.3.1.9). Catalysed by glucose-6-phosphate isomerase: gpi (EZMO1_4675).
UDP-L-arabinose <=> UDP-L-arabinofuranose (R09009, EC 5.4.99.9). Catalysed by UDP-galactopyranose mutase: glf.
N-Acetyl-D-glucosamine => N-Acetyl-alpha-D-glucosamine 1-phosphate. N-Acetyl-D-glucosamine + ATP <=> N-Acetyl-alpha-D-glucosamine 1-phosphate + ADP (R08968, EC 2.7.1.162, 2.7.1.-). Catalysed by N-acetylmuramate 1-kinase: aphA.

## Modules complete in this genome
CMP-KDO biosynthesis, ribulose-5P => CMP-KDO (M00063)
UDP-Glc biosynthesis, Glc => UDP-Glc (M00549)
UDP-Gal biosynthesis, Gal => UDP-Gal (M00554)
UDP-GlcNAc biosynthesis, prokaryotes, Fru-6P => UDP-GlcNAc (M00909)
UDP-MurNAc biosynthesis, Fru-6P => UDP-MurNAc (M00995)
UDP-MurNAc biosynthesis, anhMurNAc => UDP-MurNAc (M00996)
UDP-Galf biosynthesis, UDP-Glc => UDP-Galf (M01004)
GDP-Man biosynthesis, Fru-6P => GDP-Man (M01000)
GDP-6-deoxy-Tal biosynthesis, GDP-Man => GDP-6-deoxy-Tal (M01019)
